Automatically generated from KEGG database (eljungqvist/eciGEL): Thiamine metabolism
Organism: an organism or community that the file does not name
23 reactions and 10 genes.

1. Thiamin diphosphate phosphohydrolase (R00615), EC 3.6.1.15, 3.6.1.-
   H2O + Thiamin diphosphate + 0.010837 prot_AKU27661.1 -> Orthophosphate + H+ + Thiamin monophosphate  (cytosol)
   Genes: IB49_16115
   Note: Included by getKEGGModelForOrganism (using HMMs)

2. Thiamin diphosphate phosphohydrolase (reversible) (R00615_REV), EC 3.6.1.15, 3.6.1.-
   Orthophosphate + H+ + Thiamin monophosphate + 0.00231251 prot_AKU27661.1 -> H2O + Thiamin diphosphate  (cytosol)
   Genes: IB49_16115
   Note: Included by getKEGGModelForOrganism (using HMMs)

3. ADP:thiamin-diphosphate phosphotransferase (R11319), EC 2.7.4.3
   ADP + Thiamin diphosphate + 0.207396 prot_AKU26873.1 -> AMP + Thiamin triphosphate  (cytosol)
   Genes: IB49_10930
   Note: Included by getKEGGModelForOrganism (using HMMs)

4. ADP:thiamin-diphosphate phosphotransferase (reversible) (R11319_REV), EC 2.7.4.3
   AMP + Thiamin triphosphate + 0.573993 prot_AKU26873.1 -> ADP + Thiamin diphosphate  (cytosol)
   Genes: IB49_10930
   Note: Included by getKEGGModelForOrganism (using HMMs)

5. thiamin monophosphate phosphohydrolase (R02135_EXP_1), EC 3.1.3.1, 3.1.3.2, 3.1.3.100
   H2O + Thiamin monophosphate + 19.626 prot_AKU27661.1 -> Orthophosphate + Thiamine  (cytosol)
   Genes: IB49_16115
   Note: Included by getKEGGModelForOrganism (using HMMs)

6. ATP:thiamin pyrophosphotransferase (R00619)
   ATP + Thiamine + 5.83258 prot_AKU27663.1 -> AMP + Thiamin diphosphate + H+  (cytosol)
   Genes: IB49_16125

7. Thiamin hydrolase (R02133), EC 3.5.99.2
   H2O + Thiamine + 1.93349 prot_AKU27220.1 -> H+ + 4-Amino-5-hydroxymethyl-2-methylpyrimidine + 5-(2-Hydroxyethyl)-4-methylthiazole  (cytosol)
   Genes: IB49_13365
   Note: Included by getKEGGModelForOrganism (using HMMs)

8. Thiamin hydrolase (reversible) (R02133_REV), EC 3.5.99.2
   H+ + 4-Amino-5-hydroxymethyl-2-methylpyrimidine + 5-(2-Hydroxyethyl)-4-methylthiazole + 0.0123205 prot_AKU27220.1 -> H2O + Thiamine  (cytosol)
   Genes: IB49_13365
   Note: Included by getKEGGModelForOrganism (using HMMs)

9. ATP:4-amino-5-hydroxymethyl-2-methylpyrimidine 5-phosphotransferase (R03471), EC 2.7.1.49
   ATP + 4-Amino-5-hydroxymethyl-2-methylpyrimidine + 0.000269006 prot_AKU26695.1 -> ADP + H+ + 4-Amino-2-methyl-5-(phosphooxymethyl)pyrimidine  (cytosol)
   Genes: IB49_09805
   Note: Included by getKEGGModelForOrganism (using HMMs)

10. 5-amino-1-(5-phospho-D-ribosyl)imidazole formate-lyase (decarboxylating, 4-amino-2-methyl-5-phosphomethylpyrimidine-forming) (reversible) (R03472_REV), EC 4.1.99.17
   Formate + L-Methionine + 3 H+ + CO + 4-Amino-2-methyl-5-(phosphooxymethyl)pyrimidine + 5'-Deoxyadenosine + 4.53027 prot_AKU26809.1 -> S-Adenosyl-L-methionine + Aminoimidazole ribotide  (cytosol)
   Genes: IB49_10530
   Note: Included by getKEGGModelForOrganism (using HMMs)

11. 5-amino-1-(5-phospho-D-ribosyl)imidazole formate-lyase (decarboxylating, 4-amino-2-methyl-5-phosphomethylpyrimidine-forming) (R03472), EC 4.1.99.17
   S-Adenosyl-L-methionine + Aminoimidazole ribotide + 1.67191 prot_AKU26809.1 -> Formate + L-Methionine + 3 H+ + CO + 4-Amino-2-methyl-5-(phosphooxymethyl)pyrimidine + 5'-Deoxyadenosine  (cytosol)
   Genes: IB49_10530
   Note: Included by getKEGGModelForOrganism (using HMMs)

12. ATP:4-amino-2-methyl-5-phosphomethylpyrimidine phosphotransferase (R04509), EC 2.7.4.7
   ATP + 4-Amino-2-methyl-5-(phosphooxymethyl)pyrimidine + 22.9746 prot_AKU26695.1 -> ADP + 4-Amino-5-hydroxymethyl-2-methylpyrimidine diphosphate  (cytosol)
   Genes: IB49_09805
   Note: Included by getKEGGModelForOrganism (using HMMs)

13. 2-methyl-4-amino-5-hydroxymethylpyrimidine-diphosphate:4-methyl-5-(2-phosphoethyl)-thiazole 2-methyl-4-aminopyridine-5-methenyltransferase (R03223), EC 2.5.1.3
   H+ + 4-Methyl-5-(2-phosphooxyethyl)thiazole + 4-Amino-5-hydroxymethyl-2-methylpyrimidine diphosphate + 1.88668e-05 prot_AKU26695.1 -> Diphosphate + Thiamin monophosphate  (cytosol)
   Genes: IB49_09805
   Note: Included by getKEGGModelForOrganism (using HMMs)

14. thiamin monophosphate phosphohydrolase (R02135_EXP_2), EC 3.1.3.1, 3.1.3.2, 3.1.3.100
   H2O + Thiamin monophosphate + 0.343412 prot_AKU26001.1 -> Orthophosphate + Thiamine  (cytosol)
   Genes: IB49_05390
   Note: Included by getKEGGModelForOrganism (using HMMs)

15. 2-methyl-4-amino-5-hydroxymethylpyrimidine-diphosphate:4-methyl-5-(2-phosphoethyl)-thiazole 2-methyl-4-aminopyridine-5-methenyltransferase (reversible) (R03223_REV), EC 2.5.1.3
   Diphosphate + Thiamin monophosphate + 0.25375 prot_AKU26695.1 -> H+ + 4-Methyl-5-(2-phosphooxyethyl)thiazole + 4-Amino-5-hydroxymethyl-2-methylpyrimidine diphosphate  (cytosol)
   Genes: IB49_09805
   Note: Included by getKEGGModelForOrganism (using HMMs)

16. ATP:4-amino-2-methyl-5-phosphomethylpyrimidine phosphotransferase (reversible) (R04509_REV), EC 2.7.4.7
   ADP + 4-Amino-5-hydroxymethyl-2-methylpyrimidine diphosphate + 148.105 prot_AKU26695.1 -> ATP + 4-Amino-2-methyl-5-(phosphooxymethyl)pyrimidine  (cytosol)
   Genes: IB49_09805
   Note: Included by getKEGGModelForOrganism (using HMMs)

17. 2-methyl-4-amino-5-hydroxymethylpyrimidine-diphosphate:2-(2-carboxy-4-methylthiazol-5-yl)ethyl phosphate 2-methyl-4-aminopyrimidine-5-methenyltransferase (R10712), EC 2.5.1.3
   2 H+ + 4-Amino-5-hydroxymethyl-2-methylpyrimidine diphosphate + 2-(2-Carboxy-4-methylthiazol-5-yl)ethyl phosphate + 0.0594728 prot_AKU26695.1 -> CO2 + Diphosphate + Thiamin monophosphate  (cytosol)
   Genes: IB49_09805
   Note: Included by getKEGGModelForOrganism (using HMMs)

18. 4-amino-5-aminomethyl-2-methylpyrimidine aminohydrolase (R09993), EC 3.5.99.2, 3.5.99.-
   Ammonia + 4-Amino-5-hydroxymethyl-2-methylpyrimidine + 0.0686809 prot_AKU27220.1 -> H2O + 4-Amino-5-aminomethyl-2-methylpyrimidine  (cytosol)
   Genes: IB49_13365
   Note: Included by getKEGGModelForOrganism (using HMMs)

19. ATP:4-methyl-5-(2-hydroxyethyl)-thiazole 2-phosphotransferase (R04448), EC 2.7.1.50
   ATP + 5-(2-Hydroxyethyl)-4-methylthiazole + 0.00133454 prot_AKU27930.1 -> ADP + H+ + 4-Methyl-5-(2-phosphooxyethyl)thiazole  (cytosol)
   Genes: IB49_17895
   Note: Included by getKEGGModelForOrganism (using HMMs)

20. glycine:oxygen oxidoreductase (R07463), EC 1.4.3.19
   Oxygen + Glycine + 0.16389 prot_AKU27865.1 -> Hydrogen peroxide + H+ + Iminoglycine  (cytosol)
   Genes: IB49_17395
   Note: Included by getKEGGModelForOrganism (using HMMs)

21. glycine:oxygen oxidoreductase (reversible) (R07463_REV), EC 1.4.3.19
   Hydrogen peroxide + H+ + Iminoglycine + 0.0791144 prot_AKU27865.1 -> Oxygen + Glycine  (cytosol)
   Genes: IB49_17395
   Note: Included by getKEGGModelForOrganism (using HMMs)

22. 2-(2-carboxy-4-methylthiazol-5-yl)ethyl phosphate isomerase (R09977), EC 5.3.99.10
   2-[(2R,5Z)-2-Carboxy-4-methylthiazol-5(2H)-ylidene]ethyl phosphate + 0.120065 prot_AKU27224.1 -> 2-(2-Carboxy-4-methylthiazol-5-yl)ethyl phosphate  (cytosol)
   Genes: IB49_13385
   Note: Included by getKEGGModelForOrganism (using HMMs)

23. 2-(2-carboxy-4-methylthiazol-5-yl)ethyl phosphate isomerase (reversible) (R09977_REV), EC 5.3.99.10
   2-(2-Carboxy-4-methylthiazol-5-yl)ethyl phosphate + 0.191604 prot_AKU27224.1 -> 2-[(2R,5Z)-2-Carboxy-4-methylthiazol-5(2H)-ylidene]ethyl phosphate  (cytosol)
   Genes: IB49_13385
   Note: Included by getKEGGModelForOrganism (using HMMs)

Genes: IB49_16115, IB49_16125, IB49_13365, IB49_05390, IB49_09805, IB49_10530, IB49_17895, IB49_17395, IB49_13385, IB49_10930